colanicacidbuildingblocksbiosynthesis in an organism or community that the file does not name
Subsystem of PlantCoreMetabolism v2.0.0 (cropsinsilico/tissue-specific-FBA-models), a genome-scale metabolic model of an organism or community that the file does not name. It holds 4 reactions.

1. MANNPISOM-RXN:Mannose-6-phosphate isomerase (MANNPISOM_RXN_c), EC 5.3.1.8
   FRUCTOSE-6P <=> MANNOSE-6P  (cytoplasm)

2. 2.7.7.13-RXN:Mannose-1-phosphate guanylyltransferase (2.7.7.13_RXN_c)
   MANNOSE-1P + 0.35 aGTP + 0.65 GTP + H+ => GDP-MANNOSE + 0.35 aPPI + 0.65 PPi  (cytoplasm)

3. GLUC1PURIDYLTRANS-RXN:UTP--glucose-1-phosphate uridylyltransferase (GLUC1PURIDYLTRANS_RXN_c), EC 2.7.7.9
   0.5 UTP + GLC-1-P + 0.5 aUTP <=> 0.35 aPPI + 0.65 PPi + 0.15 H+ + UDP_GLUCOSE  (cytoplasm)

4. UGD-RXN:NIL (UGD_RXN_c), EC 1.1.1.22
   H2O + UDP_GLUCOSE + 2 NAD => UDP-GLUCURONATE + 2 H+ + 2 NADH  (cytoplasm)